Cardiolipin Biosynthesis CL(15:0/15:1(9Z)/16:1(9Z)/20:1(11Z)) (SMP0010818, PW011676)

Organism: Saccharomyces cerevisiae
Category: Metabolic

Description
The biosynthesis of cardiolipin (CL) begins in the endoplasmic reticulum. Glycerone phosphate interacts with an NADPH resulting in the release of NADP and glycerol 3-phosphate. Glycerol 3-phosphate reacts with glycerol-3-phosphate O-acyltransferase resulting in the release of 1-acyl-sn-glycerol 3-phosphate (lysophosphatidic acid or LysoPA). The resulting compound reacts with an acyl-CoA via lysophosphatidate acyltransferase, resulting in the release of a phosphatidic acid (PA or 1,2-diacyl-sn-glycerol 3-phosphate). Phosphatidic acid is transported to the mitochondrial outer membrane. Once in, it gets transported into the mitochondrial inner membrane. The phosphatidic acid reacts with cytidine triphosphate through a phosphatidate cytidyltransferase resulting in the release of a CDP-diacylglycerol (CDP-DG). The resulting compound reacts with a glycerol 3-phosphate through a CDP-diacylglycerol-glycerol-3-phosphate 3-phosphatidyltransferase resulting in the release of cytidine monophosphate and phosphatidylglycerophosphate (PGP). PGP reacts with phosphatidylglycerophosphatase GEP4 resulting in the release of phosphatidylglycerol (PG). PG reacts with a CDP-DG through a cardiolipin synthase resulting in the release of CL and cytidine monophosphate. Cardiolipin remodelling begins with the removal of an acyl chain to form 1-monolysocardiolipin (1-MLCL) via the lipase Cld1p. This is followed by the enzyme Taz1p transferring an acyl chain from a phospholipid (e.g. phosphatidylcholine) to reform cardiolipin.

Proteins
Glycerol-3-phosphate O-acyltransferase 2 (GPT2, P36148); Glycerol-3-phosphate O-acyltransferase 1 (SCT1, P32784); acyl-CoA:lyso-phospholipid acyltransferase (ALE1, Q08548); Probable 1-acyl-sn-glycerol-3-phosphate acyltransferase (SLC1, P33333); Lipase 4 (TGL4, P36165); Lysophosphatidic acid:oleoyl-CoA acyltransferase 1 (LOA1, Q06508); Lipase 5 (TGL5, Q12043); CDP-diacylglycerol--glycerol-3-phosphate 3-phosphatidyltransferase (PGS1, P25578); Phosphatidate cytidylyltransferase, mitochondrial (TAM41, P53230); Phosphatidylglycerophosphatase GEP4, mitochondrial (GEP4, P38812); Protein UPS1, mitochondrial (UPS1, Q05776); Mitochondrial distribution and morphology protein 34 (MDM34, P53083); Phosphatidate cytidylyltransferase (CDS1, P38221); Mitochondrial distribution and morphology protein 35 (MDM35, O60200); Maintenance of mitochondrial morphology protein 1 (MMM1, P41800); Mitochondrial distribution and morphology protein 10 (MDM10, P18409); Mitochondrial distribution and morphology protein 12 (MDM12, Q92328); Cardiolipin synthase (CMP-forming) (CRD1, Q07560); lipase Cldp1 (CENPK1137D_3078, N1P9W4); transacylase Taz1p (CENPK1137D_1833, N1NWI7)

Metabolites
(2E)-Hexadecenoyl-CoA; 1-MLCL(0:0/15:0/15:1(9Z)/16:1(9Z)); 1-palmitoylglycerol 3-phosphate; 2-MLCL(15:0/15:1(9Z)/16:1(9Z)/0:0); CDP-DG(15:0/15:1(9Z)); CDP-DG(16:1(9Z)/20:1(11Z)); CL(15:0/15:1(9Z)/16:1(9Z)/20:1(11Z)); Coenzyme A; Cytidine monophosphate; Cytidine triphosphate; Glycerol 3-phosphate; Glycerone phosphate; Hydrogen Ion; NADP; NADPH; PA(15:0/15:1(9Z)); PG(15:0/15:1(9Z)); PGP(15:0/15:1(9Z)); Palmityl-CoA; Phosphate; Pyrophosphate; Water

Reactions and transport
1. Hydrogen Ion + Glycerone phosphate + NADPH => NADP + Glycerol 3-phosphate
2. (2E)-Hexadecenoyl-CoA + Glycerol 3-phosphate => Coenzyme A + 1-palmitoylglycerol 3-phosphate; enzyme: Glycerol-3-phosphate O-acyltransferase (GPT2, SCT1)
3. Palmityl-CoA + 1-palmitoylglycerol 3-phosphate => Coenzyme A + PA(15:0/15:1(9Z)); enzyme: oleoyl-CoA: lysophosphatidate acyltransferase (LOA1, ALE1, TGL4, SLC1, TGL5)
4. Transport: PA(15:0/15:1(9Z)) [Mitochondrial Outer Membrane] => PA(15:0/15:1(9Z)) [Inner Membrane]; transporter: Ups1/Mdm35p heterodimer (UPS1, MDM35)
5. Transport: PA(15:0/15:1(9Z)) [Endoplasmic Reticulum] => PA(15:0/15:1(9Z)) [Mitochondrial Outer Membrane]; transporter: ERMES COMPLEX (MMM1, MDM12, MDM10, MDM34)
6. PA(15:0/15:1(9Z)) + Cytidine triphosphate + Hydrogen Ion => CDP-DG(15:0/15:1(9Z)) + Pyrophosphate; enzyme: Phosphatidate cytidylyltransferase (CDS1, TAM41); EC 2.7.7.41
7. CDP-DG(15:0/15:1(9Z)) + Glycerol 3-phosphate => PGP(15:0/15:1(9Z)) + Cytidine monophosphate + Hydrogen Ion; enzyme: CDP-diacylglycerol--glycerol-3-phosphate 3-phosphatidyltransferase (PGS1); EC 2.7.8.5
8. PGP(15:0/15:1(9Z)) + Water => PG(15:0/15:1(9Z)) + Phosphate; enzyme: Phosphatidylglycerophosphatase GEP4, mitochondrial (GEP4); EC 3.1.3.27
9. PG(15:0/15:1(9Z)) + CDP-DG(16:1(9Z)/20:1(11Z)) => Cytidine monophosphate + Hydrogen Ion + CL(15:0/15:1(9Z)/16:1(9Z)/20:1(11Z)); enzyme: Cardiolipin synthase (CMP-forming) (CRD1); EC 2.7.8.41
10. CL(15:0/15:1(9Z)/16:1(9Z)/20:1(11Z)) => CL(15:0/15:1(9Z)/16:1(9Z)/20:1(11Z)) (the change is not specified)
11. CL(15:0/15:1(9Z)/16:1(9Z)/20:1(11Z)) => 1-MLCL(0:0/15:0/15:1(9Z)/16:1(9Z)); enzyme: lipase Cldp1 (CENPK1137D_3078)
12. 1-MLCL(0:0/15:0/15:1(9Z)/16:1(9Z)) => 2-MLCL(15:0/15:1(9Z)/16:1(9Z)/0:0)
13. 2-MLCL(15:0/15:1(9Z)/16:1(9Z)/0:0) => 2-MLCL(15:0/15:1(9Z)/16:1(9Z)/0:0) (the change is not specified)
14. 2-MLCL(15:0/15:1(9Z)/16:1(9Z)/0:0) => CL(15:0/15:1(9Z)/16:1(9Z)/20:1(11Z)); enzyme: transacylase Taz1p (CENPK1137D_1833)